Exopolysaccharide biosynthesis - Corynebacterium pseudotuberculosis 42/02-A
KEGG pathway cos00543
Organism: Corynebacterium pseudotuberculosis 42/02-A (Prokaryotes > Bacteria > Actinomycetota > Corynebacterium)
Projected from a reference pathway through KEGG orthologs, so not all of it need apply to this organism.
Class: Metabolism > Glycan biosynthesis and metabolism

Genes:
- rfe (Cp4202_0832): Undecaprenyl-phosphate alpha-N-acetylglucosaminyl 1-phosphate transferase [K02851; EC 2.7.8.33, 2.7.8.35]
- cysE (Cp4202_1689): Serine acetyltransferase [K00640; EC 2.3.1.30]
